Carnitine shuttle (cytosolic) in Homo sapiens
Subsystem of blankName (saracardoso/Metabolic_Models), a genome-scale metabolic model of Homo sapiens. It holds 56 reactions and 3 genes.

1. MAR02591, EC 2.3.1.21
   CoA + O-acetylcarnitine => acetyl-CoA + L-carnitine  (cytosol)
   Genes: CPT1A or CPT1C or CPT1B
   Evidence: PMID 14598172, 2351134, 6361812, 8132483 Closed in the default model.

2. MAR00159, EC 2.3.1.21
   butyryl-CoA + L-carnitine => CoA + O-butanoylcarnitine  (cytosol)
   Genes: CPT1A or CPT1C or CPT1B
   Evidence: PMID 12133002, 4475632, 5810070 Closed in the default model.

3. MAR02599, EC 2.3.1.21
   CoA + malonyl-carnitin <=> L-carnitine + malonyl-CoA  (cytosol)
   Genes: CPT1A or CPT1C or CPT1B
   Evidence: PMID 1735445, 1988962, 2355017, 6361812, 7892212

4. MAR02605, EC 2.3.1.21
   CoA + tridecanoylcarnitine <=> L-carnitine + tridecanoyl-CoA  (cytosol)
   Genes: CPT1A or CPT1C or CPT1B

5. MAR02611, EC 2.3.1.21
   (9E)-tetradecenoyl-CoA + L-carnitine <=> CoA + tetradecenoylcarnitine(5)  (cytosol)
   Genes: CPT1A or CPT1C or CPT1B

6. MAR02614, EC 2.3.1.21
   (7Z)-tetradecenoyl-CoA + L-carnitine <=> CoA + tetradecenoylcarnitine(7)  (cytosol)
   Genes: CPT1A or CPT1C or CPT1B

7. MAR02620, EC 2.3.1.21
   5-tetradecenoyl-CoA + L-carnitine <=> CoA + tetradecenoylcarnitine(9)  (cytosol)
   Genes: CPT1A or CPT1C or CPT1B

8. MAR02623, EC 2.3.1.21
   CoA + pentadecanoylcarnitine <=> L-carnitine + pentadecanoyl-CoA  (cytosol)
   Genes: CPT1A or CPT1C or CPT1B

9. MAR02633, EC 2.3.1.21
   7-hexadecenoyl-CoA + L-carnitine <=> CoA + hexadecenoylcarnitine(9)  (cytosol)
   Genes: CPT1A or CPT1C or CPT1B

10. MAR02642, EC 2.3.1.21
   CoA + heptadecanoylcarnitine <=> heptadecanoyl-CoA + L-carnitine  (cytosol)
   Genes: CPT1A or CPT1C or CPT1B

11. MAR02648, EC 2.3.1.21
   (10Z)-heptadecenoyl-CoA + L-carnitine <=> CoA + heptadecenoylcarnitine(7)  (cytosol)
   Genes: CPT1A or CPT1C or CPT1B

12. MAR02651, EC 2.3.1.21
   9-heptadecenoyl-CoA + L-carnitine <=> CoA + heptadecenoylcarnitine(8)  (cytosol)
   Genes: CPT1A or CPT1C or CPT1B

13. MAR02657, EC 2.3.1.21
   (13Z)-octadecenoyl-CoA + L-carnitine => CoA + octadecenoylcarnitine(5)  (cytosol)
   Genes: CPT1A or CPT1C or CPT1B Closed in the default model.

14. MAR02660, EC 2.3.1.21
   CoA + octadecenoylcarnitine(7) <=> cis-vaccenoyl-CoA + L-carnitine  (cytosol)
   Genes: CPT1A or CPT1C or CPT1B

15. MAR02666, EC 2.3.1.21
   (9E)-octadecenoyl-CoA + L-carnitine => (9E)-octadecenoylcarnitine + CoA  (cytosol)
   Genes: CPT1A or CPT1C or CPT1B Closed in the default model.

16. MAR02669, EC 2.3.1.21
   (7Z)-octadecenoyl-CoA + L-carnitine <=> CoA + octadecenoylcarnitine(11)  (cytosol)
   Genes: CPT1A or CPT1C or CPT1B

17. MAR02672, EC 2.3.1.21
   (6Z,9Z)-octadecadienoyl-CoA + L-carnitine <=> (6Z,9Z)-octadecadienoylcarnitine + CoA  (cytosol)
   Genes: CPT1A or CPT1C or CPT1B

18. MAR02675, EC 2.3.1.21
   CoA + nonadecanoylcarnitine <=> L-carnitine + nonadecanoyl-CoA  (cytosol)
   Genes: CPT1A or CPT1C or CPT1B

19. MAR02678, EC 2.3.1.21
   CoA + eicosanoylcarnitine <=> eicosanoyl-CoA + L-carnitine  (cytosol)
   Genes: CPT1A or CPT1C or CPT1B

20. MAR02681, EC 2.3.1.21
   (13Z)-eicosenoyl-CoA + L-carnitine <=> CoA + eicosenoylcarnitine(7)  (cytosol)
   Genes: CPT1A or CPT1C or CPT1B

21. MAR02684, EC 2.3.1.21
   (11Z)-eicosenoyl-CoA + L-carnitine <=> CoA + eicosenoylcarnitine(9)  (cytosol)
   Genes: CPT1A or CPT1C or CPT1B

22. MAR02687, EC 2.3.1.21
   9-eicosenoyl-CoA + L-carnitine <=> CoA + eicosenoylcarnitine(11)  (cytosol)
   Genes: CPT1A or CPT1C or CPT1B

23. MAR02690, EC 2.3.1.21
   (8Z,11Z)-eicosadienoyl-CoA + L-carnitine <=> (8Z,11Z)-eicosadienoylcarnitine + CoA  (cytosol)
   Genes: CPT1A or CPT1C or CPT1B

24. MAR02693, EC 2.3.1.21
   (5Z,8Z,11Z)-eicosatrienoyl-CoA + L-carnitine <=> (5Z,8Z,11Z)-eicosatrienoylcarnitine + CoA  (cytosol)
   Genes: CPT1A or CPT1C or CPT1B

25. MAR02699, EC 2.3.1.21
   CoA + heneicosanoylcarnitine <=> heneicosanoyl-CoA + L-carnitine  (cytosol)
   Genes: CPT1A or CPT1C or CPT1B

26. MAR02702, EC 2.3.1.21
   CoA + docosanoylcarnitine <=> docosanoyl-CoA + L-carnitine  (cytosol)
   Genes: CPT1A or CPT1C or CPT1B

27. MAR02705, EC 2.3.1.21
   (13Z)-docosenoyl-CoA + L-carnitine <=> CoA + docosenoylcarnitine  (cytosol)
   Genes: CPT1A or CPT1C or CPT1B

28. MAR02708, EC 2.3.1.21
   (11Z)-docosenoyl-CoA + L-carnitine <=> CoA + docosenoylcarnitine(11)  (cytosol)
   Genes: CPT1A or CPT1C or CPT1B

29. MAR02711, EC 2.3.1.21
   CoA + octadecatrienoylcarnitine <=> L-carnitine + linolenoyl-CoA  (cytosol)
   Genes: CPT1A or CPT1C or CPT1B

30. MAR02714, EC 2.3.1.21
   (6Z,9Z,12Z,15Z)-octadecatetraenoyl-CoA + L-carnitine <=> (6Z,9Z,12Z,15Z)-octadecatetraenoylcarnitine + CoA  (cytosol)
   Genes: CPT1A or CPT1C or CPT1B

31. MAR02717, EC 2.3.1.21
   (8Z,11Z,14Z,17Z)-eicosatetraenoyl-CoA + L-carnitine <=> (8Z,11Z,14Z,17Z)-eicosatetraenoylcarnitine + CoA  (cytosol)
   Genes: CPT1A or CPT1C or CPT1B

32. MAR02720, EC 2.3.1.21
   (5Z,8Z,11Z,14Z,17Z)-eicosapentaenoyl-CoA + L-carnitine <=> (5Z,8Z,11Z,14Z,17Z)-eicosapentaenoylcarnitine + CoA  (cytosol)
   Genes: CPT1A or CPT1C or CPT1B

33. MAR02726, EC 2.3.1.21
   (7Z,10Z,13Z,16Z,19Z)-docosapentaenoyl-CoA + L-carnitine <=> (7Z,10Z,13Z,16Z,19Z)-docosapentaenoylcarnitine + CoA  (cytosol)
   Genes: CPT1A or CPT1C or CPT1B

34. MAR02730, EC 2.3.1.21
   (4Z,7Z,10Z,13Z,16Z,19Z)-docosahexaenoyl-CoA + L-carnitine <=> CoA + docosahexaenoylcarnitine  (cytosol)
   Genes: CPT1A or CPT1C or CPT1B

35. MAR02733, EC 2.3.1.21
   (11Z,14Z,17Z)-eicosatrienoyl-CoA + L-carnitine <=> (11Z,14Z,17Z)-eicosatrienoylcarnitine + CoA  (cytosol)
   Genes: CPT1A or CPT1C or CPT1B

36. MAR02736, EC 2.3.1.21
   13,16,19-docosatrienoyl-CoA + L-carnitine <=> 13,16,19-docosatrienoylcarnitine + CoA  (cytosol)
   Genes: CPT1A or CPT1C or CPT1B

37. MAR02739, EC 2.3.1.21
   10,13,16,19-docosatetraenoyl-CoA + L-carnitine <=> 10,13,16,19-docosatetraenoylcarnitine + CoA  (cytosol)
   Genes: CPT1A or CPT1C or CPT1B

38. MAR02755, EC 2.3.1.21
   arachidonyl-carnitine + CoA <=> arachidonyl-CoA + L-carnitine  (cytosol)
   Genes: CPT1A or CPT1C or CPT1B
   Evidence: PMID 1735445, 1988962, 2355017, 6361812, 7892212

39. MAR02759, EC 2.3.1.21
   (7Z,10Z,13Z,16Z)-docosatetraenoyl-CoA + L-carnitine <=> CoA + ocosatetraenoylcarnitine  (cytosol)
   Genes: CPT1A or CPT1C or CPT1B

40. MAR02762, EC 2.3.1.21
   (4Z,7Z,10Z,13Z,16Z)-docosapentaenoyl-CoA + L-carnitine <=> (4Z,7Z,10Z,13Z,16Z)-docosapentaenoylcarnitine + CoA  (cytosol)
   Genes: CPT1A or CPT1C or CPT1B

41. MAR02768, EC 2.3.1.21
   (11Z,14Z)-eicosadienoyl-CoA + L-carnitine <=> CoA + eicosadienoylcarnitine  (cytosol)
   Genes: CPT1A or CPT1C or CPT1B

42. MAR02771, EC 2.3.1.21
   (13Z,16Z)-docosadienoyl-CoA + L-carnitine <=> (13Z,16Z)-docosadienoylcarnitine + CoA + H+  (cytosol)
   Genes: CPT1A or CPT1C or CPT1B

43. MAR02774, EC 2.3.1.21
   10,13,16-docosatrienoyl-CoA + L-carnitine <=> 10,13,16-docosatrienoylcarnitine + CoA  (cytosol)
   Genes: CPT1A or CPT1C or CPT1B

44. MAR02877, EC 2.3.1.21
   12,15,18,21-tetracosatetraenoyl-CoA + L-carnitine <=> 12,15,18,21-tetracosatetraenoylcarnitine + CoA  (cytosol)
   Genes: CPT1A or CPT1C or CPT1B

45. MAR03032, EC 2.3.1.21
   CoA + L-octanoylcarnitine <=> L-carnitine + octanoyl-CoA  (cytosol)
   Genes: CPT1A or CPT1C or CPT1B
   Evidence: PMID 1735445, 1988962, 2355017, 6361812, 7892212

46. MAR03521
   4(R),8-dimethyl-nonanoyl-CoA + L-carnitine <=> 4,8-dimethylnonanoylcarnitine + CoA  (cytosol)

47. MAR02594, EC 2.3.1.21
   CoA + O-propanoylcarnitine => L-carnitine + propanoyl-CoA  (cytosol)
   Genes: CPT1A or CPT1C or CPT1B
   Evidence: PMID 12133002, 4475632, 5810070 Closed in the default model.

48. MAR02602, EC 2.3.1.21
   CoA + dodecanoylcarnitine => lauroyl-CoA + L-carnitine  (cytosol)
   Genes: CPT1A or CPT1C or CPT1B Closed in the default model.

49. MAR02608, EC 2.3.1.21
   CoA + tetradecanoylcarnitine => L-carnitine + myristoyl-CoA  (cytosol)
   Genes: CPT1A or CPT1C or CPT1B Closed in the default model.

50. MAR02626, EC 2.3.1.21
   CoA + L-palmitoylcarnitine => L-carnitine + palmitoyl-CoA  (cytosol)
   Genes: CPT1A or CPT1C or CPT1B
   Evidence: PMID 1735445, 1988962, 2355017, 6361812, 7892212, 14517221, 9691089, 11790793, 14711372, 11356169, 9344464 Closed in the default model.

51. MAR02636, EC 2.3.1.21
   CoA + palmitoleoyl-carnitine => L-carnitine + palmitoleoyl-CoA  (cytosol)
   Genes: CPT1A or CPT1C or CPT1B
   Evidence: PMID 1735445, 1988962, 2355017, 6361812, 7892212 Closed in the default model.

52. MAR02654, EC 2.3.1.21
   CoA + stearoylcarnitine => L-carnitine + stearoyl-CoA  (cytosol)
   Genes: CPT1A or CPT1C or CPT1B Closed in the default model.

53. MAR02663, EC 2.3.1.21
   CoA + L-oleoylcarnitine => L-carnitine + oleoyl-CoA  (cytosol)
   Genes: CPT1A or CPT1C or CPT1B
   Evidence: PMID 1735445, 1988962, 2355017, 6361812, 7892212 Closed in the default model.

54. MAR02742, EC 2.3.1.21
   CoA + linoleic-carnitine => L-carnitine + linoleoyl-CoA  (cytosol)
   Genes: CPT1A or CPT1C or CPT1B
   Evidence: PMID 1735445, 1988962, 2355017, 6361812, 7892212 Closed in the default model.

55. MAR02746, EC 2.3.1.21
   CoA + gamma-linolenoylcarnitine => gamma-linolenoyl-CoA + L-carnitine  (cytosol)
   Genes: CPT1A or CPT1C or CPT1B Closed in the default model.

56. MAR02752, EC 2.3.1.21
   CoA + eicosatrienoylcarnitine => dihomo-gamma-linolenoyl-CoA + L-carnitine  (cytosol)
   Genes: CPT1A or CPT1C or CPT1B Closed in the default model.